FNEF8-bin_6_1_model_KBase_model (celawson87/reverseEcology): Folate biosynthesis
Organism: an organism or community that the file does not name
13 reactions and 10 genes.
The model file names no subsystems; reactions are grouped by the subsystem or pathway that their identifiers have in BiGG, VMH, KEGG or MetaCyc, so a group may be only a fragment of its pathway.

1. chorismate:L-glutamine aminotransferase, EC 2.6.1.85
   L-Glutamine + Chorismate <-> L-Glutamate + ADC  (cytosol_0)
   Genes: ((FNEF8-bin_6.genome.CDS.2623)) or ((FNEF8-bin_6.genome.CDS.2623)) or ((FNEF8-bin_6.genome.CDS.4259))

2. 7,8-dihydropteroate:L-glutamate ligase (ADP-forming), EC 6.3.2.12, 6.3.2.17
   ATP + L-Glutamate + Dihydropteroate -> ADP + Phosphate + H+ + Dihydrofolate  (cytosol_0)
   Genes: (FNEF8-bin_6.genome.CDS.1861) and (FNEF8-bin_6.genome.CDS.1861)

3. Tetrahydrofolate:L-glutamate gamma-ligase (ADP-forming), EC 6.3.2.17
   ATP + L-Glutamate + Tetrahydrofolate -> ADP + Phosphate + H+ + THF-L-glutamate  (cytosol_0)
   Genes: (FNEF8-bin_6.genome.CDS.1861) and (FNEF8-bin_6.genome.CDS.1861)

4. 4-amino-4-deoxychorismate pyruvate-lyase, EC 4.1.3.38
   ADC -> Pyruvate + H+ + ABEE  (cytosol_0)
   Genes: FNEF8-bin_6.genome.CDS.4259

5. 2 amino 4 hydroxy 6 hydroxymethyl 7 8 dihydropteridine diphosphate 4 aminobenzoate 2 amino 4 hydroxydihydropteridine 6 methenyltransferase, EC 2.5.1.15
   ABEE + 2-Amino-4-hydroxy-6-hydroxymethyl-7-8-dihydropteridinediphosphate -> PPi + H+ + Dihydropteroate  (cytosol_0)
   Genes: FNEF8-bin_6.genome.CDS.3595

6. 2 amino 4 hydroxy 6 hydroxymethyl 7 8 dihydropteridine 4 aminobenzoate 2 amino 4 hydroxydihydropteridine 6 methenyltransferase, EC 2.5.1.15
   ABEE + 6-hydroxymethyl dihydropterin <-> H2O + Dihydropteroate  (cytosol_0)
   Genes: FNEF8-bin_6.genome.CDS.3595

7. GTP 8 9 hydrolase, EC 3.5.4.16
   H2O + GTP -> Formamidopyrimidine nucleoside triphosphate  (cytosol_0)
   Genes: ((FNEF8-bin_6.genome.CDS.4649)) or ((FNEF8-bin_6.genome.CDS.3292))

8. formamidopyrimidine nucleoside triphosphate amidohydrolase, EC 3.5.4.16
   H2O + Formamidopyrimidine nucleoside triphosphate <-> Formate + H+ + 2,5-Diaminopyrimidine nucleoside triphosphate  (cytosol_0)
   Genes: ((FNEF8-bin_6.genome.CDS.4649)) or ((FNEF8-bin_6.genome.CDS.3292))

9. 2 5 Diaminopyrimidine nucleoside triphosphate mutase, EC 3.5.4.16
   2,5-Diaminopyrimidine nucleoside triphosphate <-> 2,5-Diamino-6-(5'-triphosphoryl-3',4'-trihydroxy-2'-oxopentyl)- amino-4-oxopyrimidine  (cytosol_0)
   Genes: ((FNEF8-bin_6.genome.CDS.4649)) or ((FNEF8-bin_6.genome.CDS.3292))

10. 2 Amino 4 hydroxy 6 erythro 1 2 3 trihydroxypropyl dihydropteridine triphosphate hydrolase, EC 3.5.4.16
   2,5-Diamino-6-(5'-triphosphoryl-3',4'-trihydroxy-2'-oxopentyl)- amino-4-oxopyrimidine -> H2O + 7,8-Dihydroneopterin 3'-triphosphate  (cytosol_0)
   Genes: ((FNEF8-bin_6.genome.CDS.4649)) or ((FNEF8-bin_6.genome.CDS.3292))

11. 2 Amino 4 hydroxy 6 erythro 1 2 3 trihydroxypropyl dihydropteridine triphosphate phosphohydrolase alkaline optimum, EC 3.1.3.1
   3 H2O + 7,8-Dihydroneopterin 3'-triphosphate -> 3 Phosphate + 3 H+ + Dihydroneopterin  (cytosol_0)
   Genes: FNEF8-bin_6.genome.CDS.4558 or FNEF8-bin_6.genome.CDS.3582

12. 2 amino 4 hydroxy 6 D erythro 1 2 3 trihydroxypropyl 7 8 dihydropteridine glycolaldehyde lyase, EC 4.1.2.25
   Dihydroneopterin <-> Glycolaldehyde + 6-hydroxymethyl dihydropterin  (cytosol_0)
   Genes: FNEF8-bin_6.genome.CDS.2967

13. ATP 2 amino 4 hydroxy 6 hydroxymethyl 7 8 dihydropteridine 6 pyrophosphotransferase, EC 2.7.6.3
   ATP + 6-hydroxymethyl dihydropterin <-> AMP + H+ + 2-Amino-4-hydroxy-6-hydroxymethyl-7-8-dihydropteridinediphosphate  (cytosol_0)
   Genes: FNEF8-bin_6.genome.CDS.3353